BiGGr 562_46746: Histidine metabolism
Organism: Escherichia coli (genome 562.46746)
8 reactions and 9 genes.
The model file names no subsystems; reactions are grouped by the subsystem or pathway that their identifiers have in BiGG, VMH, KEGG or MetaCyc, so a group may be only a fragment of its pathway.

1. histidinol dehydrogenase (HISTD), EC 1.1.1.23
   H2O + L-histidinol(1+) + 2 NAD(1-) -> 3 hydron + L-histidine zwitterion + 2 NADH(2-)  (cytosol)
   Genes: OJKICBGK_01888
   Rhea 20641

2. phosphoribosylpyrophosphate synthetase (PRPPS), EC 2.7.6.1
   ATP(4-) + D-ribofuranose 5-phosphate(2-) <-> adenosine 5'-monophosphate(2-) + hydron + 5-O-phosphonato-alpha-D-ribofuranosyl diphosphate(5-)  (cytosol)
   Genes: OJKICBGK_03010
   Rhea 15609

3. ATP phosphoribosyltransferase (ATPPRT), EC 2.4.2.17
   ATP(4-) + 5-O-phosphonato-alpha-D-ribofuranosyl diphosphate(5-) -> diphosphate(3-) + 1-(5-phospho-beta-D-ribosyl)-ATP(6-)  (cytosol)
   Genes: OJKICBGK_01889
   Rhea 18473

4. phosphoribosyl-ATP pyrophosphatase (PRATPP), EC 3.6.1.31
   H2O + 1-(5-phospho-beta-D-ribosyl)-ATP(6-) -> hydron + diphosphate(3-) + 1-(5-phosphonato-beta-D-ribosyl)-5'-AMP(4-)  (cytosol)
   Genes: OJKICBGK_01882
   Rhea 22828

5. 1-(5-phosphoribosyl)-5-[(5-phosphoribosylamino)methylideneamino)imidazole-4-carboxamide isomerase (PRMICI), EC 5.3.1.16
   1-(5-phospho-beta-D-ribosyl)-5-[(5-phospho-beta-D-ribosylamino)methylideneamino]imidazole-4-carboxamide(4-) <-> 5-[(5-phospho-1-deoxy-D-ribulos-1-ylimino)methylamino]-1-(5-phospho-beta-D-ribosyl)imidazole-4-carboxamide(4-)  (cytosol)
   Genes: OJKICBGK_01884
   Rhea 15469

6. Imidazole-glycerol-3-phosphate synthase (IG3PS), EC 2.4.2.-, 4.1.3.-, 4.3.2.
   L-glutamine + 5-[(5-phospho-1-deoxy-D-ribulos-1-ylimino)methylamino]-1-(5-phospho-beta-D-ribosyl)imidazole-4-carboxamide(4-) -> 5-amino-1-(5-phospho-D-ribosyl)imidazole-4-carboxamide(2-) + D-erythro-1-(imidazol-4-yl)glycerol 3-phosphate(2-) + L-glutamate(1-) + hydron  (cytosol)
   Genes: OJKICBGK_01885 and OJKICBGK_01883
   Rhea 24793

7. imidazoleglycerol-phosphate dehydratase (IGPDH), EC 4.2.1.19
   D-erythro-1-(imidazol-4-yl)glycerol 3-phosphate(2-) -> H2O + 3-(imidazol-4-yl)-2-oxopropyl phosphate(2-)  (cytosol)
   Genes: OJKICBGK_01886
   Rhea 11040

8. histidinol-phosphate transaminase (HSTPT), EC 2.6.1.9
   L-glutamate(1-) + 3-(imidazol-4-yl)-2-oxopropyl phosphate(2-) -> 2-oxoglutarate(2-) + L-histidinol phosphate(1-)  (cytosol)
   Genes: OJKICBGK_01887
   Rhea 23744